# Lipoic acid metabolism - Rhodococcus sp. JVH1
KEGG pathway rhoj00785
Organism: Rhodococcus sp. JVH1 (Prokaryotes > Bacteria > Actinomycetota > Rhodococcus)
Genes are placed on KEGG's reference pathway by orthology. The organism may not use every step.
Only part of this genome's gene assignments is listed here.
Class: Metabolism > Metabolism of cofactors and vitamins

Pyruvate oxidation, pyruvate => acetyl-CoA (module M00307, complete in this genome):
1) Pyruvate + Thiamin diphosphate => 2-(alpha-Hydroxyethyl)thiamine diphosphate. Pyruvate + Thiamin diphosphate <=> 2-(alpha-Hydroxyethyl)thiamine diphosphate + CO2 (R00014, EC 1.2.4.1). Catalysed by pyruvate dehydrogenase E1 component subunit alpha: pdhA (JVH1_37360); pyruvate dehydrogenase E1 component subunit beta: JVH1_37365; pyruvate dehydrogenase E1 component: JVH1_20880, aceE (JVH1_24335).
2) 2-(alpha-Hydroxyethyl)thiamine diphosphate + Enzyme N6-(lipoyl)lysine <=> [Dihydrolipoyllysine-residue acetyltransferase] S-acetyldihydrolipoyllysine + Thiamin diphosphate (R03270, EC 1.2.4.1). Catalysed by pyruvate dehydrogenase E1 component subunit alpha: pdhA; pyruvate dehydrogenase E1 component subunit beta: JVH1_37365; pyruvate dehydrogenase E1 component: JVH1_20880, aceE.
3) [Dihydrolipoyllysine-residue acetyltransferase] S-acetyldihydrolipoyllysine => Acetyl-CoA + Enzyme N6-(dihydrolipoyl)lysine. Acetyl-CoA + Enzyme N6-(dihydrolipoyl)lysine <=> CoA + [Dihydrolipoyllysine-residue acetyltransferase] S-acetyldihydrolipoyllysine (R02569, EC 2.3.1.12). Catalysed by pyruvate dehydrogenase E2 component (dihydrolipoyllysine-residue acetyltransferase): sucB (JVH1_31970), JVH1_37370.
* Alternative to steps 1-3: Pyruvate => Acetyl-CoA. Pyruvate + CoA + NAD+ <=> Acetyl-CoA + CO2 + NADH + H+ (R00209, EC 1.2.1.104). Catalysed by pyruvate dehydrogenase E1 component subunit alpha: pdhA; pyruvate dehydrogenase E1 component subunit beta: JVH1_37365; pyruvate dehydrogenase E1 component: JVH1_20880, aceE; dihydrolipoyl dehydrogenase: lpdA (JVH1_20375), lpdA (JVH1_20730), lpdA (JVH1_22355), lpdA (JVH1_26575); pyruvate dehydrogenase E2 component (dihydrolipoyllysine-residue acetyltransferase): sucB, JVH1_37370.
4) Enzyme N6-(dihydrolipoyl)lysine <=> Enzyme N6-(lipoyl)lysine. Enzyme N6-(dihydrolipoyl)lysine + NAD+ <=> Enzyme N6-(lipoyl)lysine + NADH + H+ (R07618, EC 1.8.1.4). Catalysed by dihydrolipoyl dehydrogenase: lpdA.

Lipoic acid biosynthesis, plants and bacteria, octanoyl-ACP => dihydrolipoyl-E2/H (module M00881, complete in this genome):
1) Octanoyl-[acp] => [Lipoyl-carrier protein E2]-N6-octanoyl-L-lysine. Octanoyl-[acp] + Lipoyl-carrier protein E2 <=> [Lipoyl-carrier protein E2]-N6-octanoyl-L-lysine + Acyl-carrier protein (R12427, EC 2.3.1.181). Catalysed by lipoyl(octanoyl) transferase: lipB (JVH1_31960).
2) [Lipoyl-carrier protein E2]-N6-octanoyl-L-lysine => Enzyme N6-(dihydrolipoyl)lysine. [Lipoyl-carrier protein E2]-N6-octanoyl-L-lysine + [Fe-S] cluster scaffold protein carrying a [4Fe-4S]2+ cluster + 2 S-Adenosyl-L-methionine + 2 Reduced [2Fe-2S] ferredoxin + 8 H+ <=> Enzyme N6-(dihydrolipoyl)lysine + [Fe-S] cluster scaffold protein + 2 Hydrogen sulfide + 4 Fe2+ + 2 L-Methionine + 2 5'-Deoxyadenosine + 2 Oxidized [2Fe-2S] ferredoxin (R12423, EC 2.8.1.8). Catalysed by lipoyl synthase: lipA (JVH1_22350), lipA (JVH1_31955).
3) From the substrate of step 1: Octanoyl-[acp] => [Glycine cleavage system H]-N6-octanoyl-L-lysine. Octanoyl-[acp] + Glycine cleavage system H <=> [Glycine cleavage system H]-N6-octanoyl-L-lysine + Acyl-carrier protein (R12428, EC 2.3.1.181). Catalysed by lipoyl(octanoyl) transferase: lipB.
4) [Glycine cleavage system H]-N6-octanoyl-L-lysine => Dihydrolipoylprotein. [Glycine cleavage system H]-N6-octanoyl-L-lysine + [Fe-S] cluster scaffold protein carrying a [4Fe-4S]2+ cluster + 2 S-Adenosyl-L-methionine + 2 Reduced [2Fe-2S] ferredoxin + 8 H+ <=> Dihydrolipoylprotein + [Fe-S] cluster scaffold protein + 2 Hydrogen sulfide + 4 Fe2+ + 2 L-Methionine + 2 5'-Deoxyadenosine + 2 Oxidized [2Fe-2S] ferredoxin (R12424, EC 2.8.1.8). Catalysed by lipoyl synthase: lipA.

Glycine cleavage system (module M00621, complete in this genome):
1) Glycine + Lipoylprotein <=> [Protein]-S8-aminomethyldihydrolipoyllysine + CO2 (R03425, EC 1.4.4.2). Catalysed by glycine cleavage system P protein (glycine dehydrogenase): gcvP (JVH1_22345), gcvP (JVH1_33225).
2) [Protein]-S8-aminomethyldihydrolipoyllysine + Tetrahydrofolate <=> Dihydrolipoylprotein + 5,10-Methylenetetrahydrofolate + Ammonia (R04125, EC 2.1.2.10). Catalysed by glycine cleavage system T protein (aminomethyltransferase): gcvT (JVH1_22340), gcvT (JVH1_31985).
3) Dihydrolipoylprotein <=> Lipoylprotein. Dihydrolipoylprotein + NAD+ <=> Lipoylprotein + NADH + H+ (R03815, EC 1.8.1.4). Catalysed by dihydrolipoyl dehydrogenase: lpdA.
4) From the substrate of step 2: Glycine + Tetrahydrofolate => Ammonia + 5,10-Methylenetetrahydrofolate. Glycine + Tetrahydrofolate + NAD+ <=> 5,10-Methylenetetrahydrofolate + Ammonia + CO2 + NADH + H+ (R01221, EC 1.4.1.27). Catalysed by glycine cleavage system P protein (glycine dehydrogenase): gcvP; dihydrolipoyl dehydrogenase: lpdA; glycine cleavage system T protein (aminomethyltransferase): gcvT; glycine cleavage system H protein: gcvH (JVH1_22335), JVH1_28200, gcvH (JVH1_33200).

Further reactions:
* Links Enzyme N6-(dihydrolipoyl)lysine + 2-Methylpropanoyl-CoA and [Dihydrolipoyllysine-residue (2-methylpropanoyl)transferase] S-(2-methylpropanoyl)dihydrolipoyllysine. 2-Methylpropanoyl-CoA + Enzyme N6-(dihydrolipoyl)lysine <=> CoA + [Dihydrolipoyllysine-residue (2-methylpropanoyl)transferase] S-(2-methylpropanoyl)dihydrolipoyllysine (R02662, EC 2.3.1.168). Catalysed by 2-oxoisovalerate dehydrogenase E2 component (dihydrolipoyl transacylase): JVH1_29450.
* Links Enzyme N6-(dihydrolipoyl)lysine + (S)-2-Methylbutanoyl-CoA and [Dihydrolipoyllysine-residue (2-methylpropanoyl)transferase] S-(2-methylbutanoyl)dihydrolipoyllysine. (S)-2-Methylbutanoyl-CoA + Enzyme N6-(dihydrolipoyl)lysine <=> CoA + [Dihydrolipoyllysine-residue (2-methylpropanoyl)transferase] S-(2-methylbutanoyl)dihydrolipoyllysine (R03174, EC 2.3.1.168). Catalysed by 2-oxoisovalerate dehydrogenase E2 component (dihydrolipoyl transacylase): JVH1_29450.
* Links Enzyme N6-(dihydrolipoyl)lysine + 3-Methylbutanoyl-CoA and [Dihydrolipoyllysine-residue (2-methylpropanoyl)transferase] S-(3-methylbutanoyl)dihydrolipoyllysine. 3-Methylbutanoyl-CoA + Enzyme N6-(dihydrolipoyl)lysine <=> CoA + [Dihydrolipoyllysine-residue (2-methylpropanoyl)transferase] S-(3-methylbutanoyl)dihydrolipoyllysine (R04097, EC 2.3.1.168). Catalysed by 2-oxoisovalerate dehydrogenase E2 component (dihydrolipoyl transacylase): JVH1_29450.
* 2-Oxoglutarate + Thiamin diphosphate => 3-Carboxy-1-hydroxypropyl-ThPP. 2-Oxoglutarate + Thiamin diphosphate <=> 3-Carboxy-1-hydroxypropyl-ThPP + CO2 (R00621, EC 1.2.4.2). Catalysed by multifunctional 2-oxoglutarate metabolism enzyme: JVH1_06270.
* 3-Carboxy-1-hydroxypropyl-ThPP + Enzyme N6-(lipoyl)lysine <=> [Dihydrolipoyllysine-residue succinyltransferase] S-succinyldihydrolipoyllysine + Thiamin diphosphate (R03316, EC 1.2.4.2). Catalysed by multifunctional 2-oxoglutarate metabolism enzyme: JVH1_06270.
* Links Thiamin diphosphate + 3-Methyl-2-oxobutanoic acid and 2-Methyl-1-hydroxypropyl-ThPP. 3-Methyl-2-oxobutanoic acid + Thiamin diphosphate <=> 2-Methyl-1-hydroxypropyl-ThPP + CO2 (R07599, EC 1.2.4.4). Catalysed by 2-oxoisovalerate dehydrogenase E1 component subunit alpha: pdhA (JVH1_20360), pdhA (JVH1_20715), pdhA (JVH1_29460); 2-oxoisovalerate dehydrogenase E1 component subunit beta: JVH1_20720; 2-oxoisovalerate dehydrogenase E1 component: JVH1_20900.
* Links 2-Methyl-1-hydroxypropyl-ThPP + Enzyme N6-(lipoyl)lysine and Thiamin diphosphate + [Dihydrolipoyllysine-residue (2-methylpropanoyl)transferase] S-(2-methylpropanoyl)dihydrolipoyllysine. 2-Methyl-1-hydroxypropyl-ThPP + Enzyme N6-(lipoyl)lysine <=> [Dihydrolipoyllysine-residue (2-methylpropanoyl)transferase] S-(2-methylpropanoyl)dihydrolipoyllysine + Thiamin diphosphate (R07600, EC 1.2.4.4). Catalysed by 2-oxoisovalerate dehydrogenase E1 component subunit alpha: pdhA; 2-oxoisovalerate dehydrogenase E1 component subunit beta: JVH1_20720; 2-oxoisovalerate dehydrogenase E1 component: JVH1_20900.
* Links Thiamin diphosphate + 4-Methyl-2-oxopentanoate and 3-Methyl-1-hydroxybutyl-ThPP. 4-Methyl-2-oxopentanoate + Thiamin diphosphate <=> 3-Methyl-1-hydroxybutyl-ThPP + CO2 (R07601, EC 1.2.4.4). Catalysed by 2-oxoisovalerate dehydrogenase E1 component subunit alpha: pdhA; 2-oxoisovalerate dehydrogenase E1 component subunit beta: JVH1_20720; 2-oxoisovalerate dehydrogenase E1 component: JVH1_20900.
* Links 3-Methyl-1-hydroxybutyl-ThPP + Enzyme N6-(lipoyl)lysine and Thiamin diphosphate + [Dihydrolipoyllysine-residue (2-methylpropanoyl)transferase] S-(3-methylbutanoyl)dihydrolipoyllysine. 3-Methyl-1-hydroxybutyl-ThPP + Enzyme N6-(lipoyl)lysine <=> [Dihydrolipoyllysine-residue (2-methylpropanoyl)transferase] S-(3-methylbutanoyl)dihydrolipoyllysine + Thiamin diphosphate (R07602, EC 1.2.4.4). Catalysed by 2-oxoisovalerate dehydrogenase E1 component subunit alpha: pdhA; 2-oxoisovalerate dehydrogenase E1 component subunit beta: JVH1_20720; 2-oxoisovalerate dehydrogenase E1 component: JVH1_20900.
* Links Thiamin diphosphate + (S)-3-Methyl-2-oxopentanoic acid and 2-Methyl-1-hydroxybutyl-ThPP. (S)-3-Methyl-2-oxopentanoic acid + Thiamin diphosphate <=> 2-Methyl-1-hydroxybutyl-ThPP + CO2 (R07603, EC 1.2.4.4). Catalysed by 2-oxoisovalerate dehydrogenase E1 component subunit alpha: pdhA; 2-oxoisovalerate dehydrogenase E1 component subunit beta: JVH1_20720; 2-oxoisovalerate dehydrogenase E1 component: JVH1_20900.
* Links 2-Methyl-1-hydroxybutyl-ThPP + Enzyme N6-(lipoyl)lysine and Thiamin diphosphate + [Dihydrolipoyllysine-residue (2-methylpropanoyl)transferase] S-(2-methylbutanoyl)dihydrolipoyllysine. 2-Methyl-1-hydroxybutyl-ThPP + Enzyme N6-(lipoyl)lysine <=> [Dihydrolipoyllysine-residue (2-methylpropanoyl)transferase] S-(2-methylbutanoyl)dihydrolipoyllysine + Thiamin diphosphate (R07604, EC 1.2.4.4). Catalysed by 2-oxoisovalerate dehydrogenase E1 component subunit alpha: pdhA; 2-oxoisovalerate dehydrogenase E1 component subunit beta: JVH1_20720; 2-oxoisovalerate dehydrogenase E1 component: JVH1_20900.
* [Dihydrolipoyllysine-residue succinyltransferase] S-glutaryldihydrolipoyllysine => Enzyme N6-(dihydrolipoyl)lysine + Glutaryl-CoA. Glutaryl-CoA + Enzyme N6-(dihydrolipoyl)lysine <=> CoA + [Dihydrolipoyllysine-residue succinyltransferase] S-glutaryldihydrolipoyllysine (R02571, EC 2.3.1.61). Catalysed by 2-oxoglutarate dehydrogenase E2 component (dihydrolipoamide succinyltransferase): JVH1_35175.
* [Dihydrolipoyllysine-residue succinyltransferase] S-succinyldihydrolipoyllysine => Succinyl-CoA + Enzyme N6-(dihydrolipoyl)lysine. Succinyl-CoA + Enzyme N6-(dihydrolipoyl)lysine <=> CoA + [Dihydrolipoyllysine-residue succinyltransferase] S-succinyldihydrolipoyllysine (R02570, EC 2.3.1.61). Catalysed by 2-oxoglutarate dehydrogenase E2 component (dihydrolipoamide succinyltransferase): JVH1_35175; multifunctional 2-oxoglutarate metabolism enzyme: JVH1_06270.

Modules complete in this genome:
* Glycine cleavage system (M00621)
* Pyruvate oxidation, pyruvate => acetyl-CoA (M00307)
* Lipoic acid biosynthesis, plants and bacteria, octanoyl-ACP => dihydrolipoyl-E2/H (M00881)
